Histidine metabolism in Escherichia coli FVEC1412
Subsystem of AGORA2 Escherichia coli FVEC1412, a genome-scale metabolic model of Escherichia coli FVEC1412, version 2.01. It holds 17 reactions and 21 genes.

reaction | equation | compartment | EC | gene rule | PMID
ATP phosphoribosyltransferase | ATP + 5-Phospho-alpha-D-ribose 1-diphosphate => Diphosphate + 1-(5-Phosphoribosyl)-ATP | cytosol | 2.4.2.17 | 656380.3.3468_1.peg | -
phosphoribosyl-ATP pyrophosphatase | H2O + 1-(5-Phosphoribosyl)-ATP => H+ + Diphosphate + 1-(5-Phosphoribosyl)-AMP | cytosol | 3.6.1.31 | 656380.3.3475_5_4.peg | -
phosphoribosyl-AMP cyclohydrolase | H2O + 1-(5-Phosphoribosyl)-AMP => 1-(5-Phosphoribosyl)-5-[(5-phosphoribosylamino)methylideneamino]imidazole-4-carboxamide | cytosol | 3.5.4.19 | 656380.3.3475_5_4.peg | -
1-(5-phosphoribosyl)-5-[(5-phosphoribosylamino)methylideneamino)imidazole-4-carboxamide isomerase | 1-(5-Phosphoribosyl)-5-[(5-phosphoribosylamino)methylideneamino]imidazole-4-carboxamide <=> 5-[(5-phospho-1-deoxyribulos-1-ylamino)methylideneamino]-1-(5-phosphoribosyl)imidazole-4-carboxamide | cytosol | 5.3.1.16 | 656380.3.3473_6.peg | -
Imidazole-glycerol-3-phosphate synthase | L-glutamine + 5-[(5-phospho-1-deoxyribulos-1-ylamino)methylideneamino]-1-(5-phosphoribosyl)imidazole-4-carboxamide => 5-Amino-1-(5-Phospho-D-ribosyl)imidazole-4-carboxamide + D-erythro-1-(Imidazol-4-yl)glycerol 3-phosphate + L-glutamate + H+ | cytosol | 2.4.2.- | 656380.3.3472_7.peg | -
imidazoleglycerol-phosphate dehydratase | D-erythro-1-(Imidazol-4-yl)glycerol 3-phosphate => H2O + 3-(Imidazol-4-yl)-2-oxopropyl phosphate | cytosol | 4.2.1.19 | 656380.3.3471_11_8.peg | -
Histidinol-phosphate aminotransferase (EC 2.6.1.9) | 2-Oxoglutarate + L-Histidinol phosphate <=> L-glutamate + 3-(Imidazol-4-yl)-2-oxopropyl phosphate | cytosol | 2.6.1.9 | 656380.3.3470_9.peg | -
formimidoylglutamase | N-Formimidoyl-L-glutamate + H2O + H+ => Formamide + L-glutamate | cytosol | 3.5.3.8 | ECGG_RS00210 | -
histidinol-phosphatase | H2O + L-Histidinol phosphate => L-Histidinol + phosphate | cytosol | 3.1.3.15 | 656380.3.3471_11_8.peg | -
histidinol dehydrogenase | H2O + L-Histidinol + 2 NAD+ => 3 H+ + L-histidine + 2 NADH | cytosol | 1.1.1.23 | 656380.3.3469_15.peg | -
Histidase | L-histidine => Ammonium + Urocanate | cytosol | 4.3.1.3 | WP_001316209.1 or ECGG_RS0124525 | -
Histidine Decarboxylase | H+ + L-histidine => CO2 + Histamine | cytosol | 4.1.1.22, 4.1.1.28 | WP_001005579.1 or ECGG_RS00450 | -
L-histidinol:NAD+ oxidoreductase | L-Histidinol + NAD+ <=> H+ + L-Histidinal + NADH | cytosol | - | (ECGG_RS10420 or WP_001376955.1) or (ECGG_RS10420 or WP_001376955.1) | -
L-histidinal:NAD+ oxidoreductase | H2O + L-Histidinal + NAD+ => 2 H+ + L-histidine + NADH | cytosol | - | (WP_001376955.1 or ECGG_RS10420) or (ECGG_RS10420 or WP_001376955.1) | -
Imidazole Acetaldeyde Dehydrogenase | H2O + imidazole-4-acetaldehyde + NAD+ => 2 H+ + imidazol-4-ylacetate + NADH | cytosol | 1.2.1.3 | WP_001065562.1 or WP_001309845.1 or WP_001075682.1 or WP_000153502.1 or WP_000115926.1 | -
iad[c] amidohydrolase | H2O + Indole-3-acetamide => indole-3-acetate + Ammonium | cytosol | 3.5.1.4 | ECGG_RS20535 | -
N-Formyl-L-aspartate amidohydrolase | H2O + N-Formyl-L-aspartate <=> L-aspartate + Formate | cytosol | - | ECGG_RS11640 | -

Genes: 656380.3.3468_1.peg, ECGG_RS00210, WP_001316209.1, ECGG_RS0124525, WP_001005579.1, ECGG_RS00450, 656380.3.3469_15.peg, ECGG_RS10420, WP_001376955.1, 656380.3.3471_11_8.peg, 656380.3.3470_9.peg, 656380.3.3472_7.peg, WP_001065562.1, WP_001309845.1, WP_001075682.1, WP_000153502.1, WP_000115926.1, ECGG_RS20535, ECGG_RS11640, 656380.3.3475_5_4.peg, 656380.3.3473_6.peg